Anaplerotic Reactions in Escherichia coli str. K-12 substr. MG1655
Subsystem of EX_rib__D_e8.33-EX_cytd_e15.0Context_Model (extrevaro/e-merlin), a genome-scale metabolic model of Escherichia coli str. K-12 substr. MG1655. It holds 4 reactions and 5 genes.
The model file names no subsystems; reactions are grouped by the subsystem or pathway that their identifiers have in BiGG, VMH, KEGG or MetaCyc, so a group may be only a fragment of its pathway.

- Isocitrate => Glyoxylate + Succinate in the cytosol. Isocitrate lyase (EC 4.1.3.1), encoded by aceA.
- Acetyl-CoA + Glyoxylate + H2O => CoA + H+ + L-Malate in the cytosol. Malate synthase (EC 2.3.3.9), encoded by glcB or aceB.
- L-Malate + NADP+ => CO2 + NADPH + Pyruvate in the cytosol. Malic enzyme (NADP) (EC 1.1.1.40), encoded by maeB.
- ATP C10H12N5O13P3 + Oxaloacetate => ADP C10H12N5O10P2 + CO2 + Phosphoenolpyruvate in the cytosol. Phosphoenolpyruvate carboxykinase (EC 4.1.1.49), encoded by pck.

Genes: aceA, glcB, aceB, maeB, pck